One subsystem of Lactobacillus gasseri SJ-9E-US (Tjmoutinho/Lactobacillus), a genome-scale metabolic model of Lactobacillus gasseri: 3 reactions and 3 genes.
The model file names no subsystems; reactions are grouped by the subsystem or pathway that their identifiers have in BiGG, VMH, KEGG or MetaCyc, so a group may be only a fragment of its pathway.

reaction | equation | compartment | EC | gene rule | PMID
(R)-Glycerate:NAD+ oxidoreductase | NAD + Glycerate <-> NADH + H+ + Tartronate semialdehyde | cytosol | 1.1.1.60 | (575603_._3_._peg_._404 or 575603_._3_._peg_._405) or (575603_._3_._peg_._404 or 575603_._3_._peg_._405) | -
(R)-Glycerate:NADP+ oxidoreductase | NADP + Glycerate <-> NADPH + H+ + Tartronate semialdehyde | cytosol | 1.1.1.60 | (575603_._3_._peg_._404 or 575603_._3_._peg_._405) or (575603_._3_._peg_._404 or 575603_._3_._peg_._405) | -
hydroxypyruvate carboxy-lyase (glycolaldehyde-forming) | H+ + Hydroxypyruvate <-> CO2 + Glycolaldehyde | cytosol | 4.1.1.40 | 575603_._3_._peg_._935 | -

Subsystem: Glyoxylate and dicarboxylate metabolism